One subsystem of GCF_964242285.1 (pascalaldo/bigg_models_data), a genome-scale metabolic model of an organism or community that the file does not name: 3 reactions and 3 genes.
The model file names no subsystems; reactions are grouped by the subsystem or pathway that their identifiers have in BiGG, VMH, KEGG or MetaCyc, so a group may be only a fragment of its pathway.

1. 2 Methylprop 2 enoyl CoA  2 Methylbut 2 enoyl CoA, EC 4.2.1.17
   Trans-2-Methylbut-2-enoyl-CoA + H2O → (S)-3-Hydroxy-2-methylbutyryl-CoA  (cytosol)
   Genes: CLOINNGCF_964242285_12685

2. 3 hydroxyacyl CoA dehydrogenase  2 Methylacetoacetyl CoA, EC 1.1.1.178, 1.1.1.35
   (S)-3-Hydroxy-2-methylbutyryl-CoA + NAD+ ⇌ 2-Methyl-3-acetoacetyl-CoA + H+ + NADH  (cytosol)
   Genes: CLOINNGCF_964242285_04265

3. 2-Methylacetyl-CoA thiolase, EC 2.3.1.16, 2.3.1.9
   2-Methyl-3-acetoacetyl-CoA + CoA → Acetyl-CoA + Propanoyl-CoA  (cytosol)
   Genes: CLOINNGCF_964242285_12660

Genes: CLOINNGCF_964242285_12685, CLOINNGCF_964242285_04265, CLOINNGCF_964242285_12660

Subsystem: Valine, leucine and isoleucine degradation